# Purine metabolism - Burkholderia pseudomallei A79A
KEGG pathway bpso00230
Organism: Burkholderia pseudomallei A79A (Prokaryotes > Bacteria > Betaproteobacteria > Burkholderia)
Projected from a reference pathway through KEGG orthologs, so not all of it need apply to this organism.
Class: Metabolism > Nucleotide metabolism

De novo purine biosynthesis, PRPP + glutamine => IMP (module M00048, complete in this genome):
(1) 5-Phospho-alpha-D-ribose 1-diphosphate + L-Glutamine => 5-Phosphoribosylamine. 5-Phosphoribosylamine + Diphosphate + L-Glutamate <=> L-Glutamine + 5-Phospho-alpha-D-ribose 1-diphosphate + H2O (R01072, EC 2.4.2.14). Catalysed by amidophosphoribosyltransferase: purF (X996_5855).
(2) 5-Phosphoribosylamine => 5'-Phosphoribosylglycinamide. ATP + 5-Phosphoribosylamine + Glycine <=> ADP + Orthophosphate + 5'-Phosphoribosylglycinamide (R04144, EC 6.3.4.13). Catalysed by phosphoribosylamine---glycine ligase: purD (X996_3054).
(3) 5'-Phosphoribosylglycinamide => 5'-Phosphoribosyl-N-formylglycinamide. 10-Formyltetrahydrofolate + 5'-Phosphoribosylglycinamide <=> Tetrahydrofolate + 5'-Phosphoribosyl-N-formylglycinamide (R04325, EC 2.1.2.2). Catalysed by phosphoribosylglycinamide formyltransferase 1: purN (X996_3290). Alternatively: Formate + ATP + 5'-Phosphoribosylglycinamide <=> ADP + Orthophosphate + 5'-Phosphoribosyl-N-formylglycinamide (R06974, EC 6.3.1.21). Catalysed by phosphoribosylglycinamide formyltransferase 2: purT (X996_3088).
(4) 5'-Phosphoribosyl-N-formylglycinamide => 2-(Formamido)-N1-(5'-phosphoribosyl)acetamidine. ATP + 5'-Phosphoribosyl-N-formylglycinamide + L-Glutamine + H2O <=> ADP + Orthophosphate + 2-(Formamido)-N1-(5'-phosphoribosyl)acetamidine + L-Glutamate (R04463, EC 6.3.5.3). Catalysed by phosphoribosylformylglycinamidine synthase: purL (X996_2120).
(5) 2-(Formamido)-N1-(5'-phosphoribosyl)acetamidine => Aminoimidazole ribotide. ATP + 2-(Formamido)-N1-(5'-phosphoribosyl)acetamidine <=> ADP + Orthophosphate + Aminoimidazole ribotide (R04208, EC 6.3.3.1). Catalysed by phosphoribosylformylglycinamidine cyclo-ligase: purM (X996_1340).
(6) Aminoimidazole ribotide => 5-Carboxyamino-1-(5-phospho-D-ribosyl)imidazole. ATP + Aminoimidazole ribotide + HCO3- <=> ADP + Orthophosphate + 5-Carboxyamino-1-(5-phospho-D-ribosyl)imidazole (R07404, EC 6.3.4.18). Catalysed by 5-(carboxyamino)imidazole ribonucleotide synthase: purK (X996_3402).
(7) 5-Carboxyamino-1-(5-phospho-D-ribosyl)imidazole <=> 1-(5-Phospho-D-ribosyl)-5-amino-4-imidazolecarboxylate (R07405, EC 5.4.99.18). Catalysed by 5-(carboxyamino)imidazole ribonucleotide mutase: purE (X996_3403).
(8) 1-(5-Phospho-D-ribosyl)-5-amino-4-imidazolecarboxylate <=> 1-(5'-Phosphoribosyl)-5-amino-4-(N-succinocarboxamide)-imidazole. ATP + 1-(5-Phospho-D-ribosyl)-5-amino-4-imidazolecarboxylate + L-Aspartate <=> ADP + Orthophosphate + 1-(5'-Phosphoribosyl)-5-amino-4-(N-succinocarboxamide)-imidazole (R04591, EC 6.3.2.6). Catalysed by phosphoribosylaminoimidazole-succinocarboxamide synthase: purC (X996_3404).
(9) 1-(5'-Phosphoribosyl)-5-amino-4-(N-succinocarboxamide)-imidazole <=> 1-(5'-Phosphoribosyl)-5-amino-4-imidazolecarboxamide. 1-(5'-Phosphoribosyl)-5-amino-4-(N-succinocarboxamide)-imidazole <=> Fumarate + 1-(5'-Phosphoribosyl)-5-amino-4-imidazolecarboxamide (R04559, EC 4.3.2.2). Catalysed by adenylosuccinate lyase: purB (X996_1227).
(10) 1-(5'-Phosphoribosyl)-5-amino-4-imidazolecarboxamide => 1-(5'-Phosphoribosyl)-5-formamido-4-imidazolecarboxamide. 10-Formyltetrahydrofolate + 1-(5'-Phosphoribosyl)-5-amino-4-imidazolecarboxamide <=> Tetrahydrofolate + 1-(5'-Phosphoribosyl)-5-formamido-4-imidazolecarboxamide (R04560, EC 2.1.2.3). Catalysed by phosphoribosylaminoimidazolecarboxamide formyltransferase / IMP cyclohydrolase: purH (X996_1259).
(11) 1-(5'-Phosphoribosyl)-5-formamido-4-imidazolecarboxamide <=> IMP. IMP + H2O <=> 1-(5'-Phosphoribosyl)-5-formamido-4-imidazolecarboxamide (R01127, EC 3.5.4.10). Catalysed by phosphoribosylaminoimidazolecarboxamide formyltransferase / IMP cyclohydrolase: purH.

Adenine ribonucleotide degradation, AMP => Urate (module M00958, complete in this genome):
(1) AMP => IMP. Reaction R00181. No gene is listed for this step.
(2) IMP => Inosine. IMP + H2O <=> Inosine + Orthophosphate (R01126, EC 3.1.3.5). Catalysed by 5'/3'-nucleotidase: surE (X996_2208).
(3) From the substrate of step 1: AMP => Adenosine. AMP + H2O <=> Adenosine + Orthophosphate (R00183, EC 3.1.3.5). Catalysed by 5'/3'-nucleotidase: surE.
(4) Adenosine => Inosine. Adenosine + H2O <=> Inosine + Ammonia (R01560, EC 3.5.4.4). Catalysed by purine-nucleoside/S-methyl-5'-thioadenosine phosphorylase / adenosine deaminase: X996_2239.
(5) Inosine <=> Hypoxanthine. Inosine + Orthophosphate <=> Hypoxanthine + alpha-D-Ribose 1-phosphate (R01863, EC 2.4.2.1). Catalysed by purine-nucleoside/S-methyl-5'-thioadenosine phosphorylase / adenosine deaminase: X996_2239.
(6) Hypoxanthine => Xanthine. Hypoxanthine + NAD+ + H2O <=> Xanthine + NADH + H+ (R01768, EC 1.17.1.4). Catalysed by xanthine dehydrogenase small subunit: xdhA (X996_1432); xanthine dehydrogenase large subunit: xdhB (X996_1433).
(7) Xanthine => Urate. Xanthine + NAD+ + H2O <=> Urate + NADH + H+ (R02103, EC 1.17.1.4). Catalysed by xanthine dehydrogenase small subunit: xdhA; xanthine dehydrogenase large subunit: xdhB.

Guanine ribonucleotide biosynthesis, IMP => GDP,GTP (module M00050, complete in this genome):
(1) IMP => Xanthosine 5'-phosphate. IMP + NAD+ + H2O <=> Xanthosine 5'-phosphate + NADH + H+ (R01130, EC 1.1.1.205). Catalysed by IMP dehydrogenase: guaB (X996_2042).
(2) Xanthosine 5'-phosphate => GMP. ATP + Xanthosine 5'-phosphate + Ammonia <=> AMP + Diphosphate + GMP (R01230, EC 6.3.5.2). Catalysed by GMP synthase (glutamine-hydrolysing): X996_679, guaA (X996_2044). Alternatively: ATP + Xanthosine 5'-phosphate + L-Glutamine + H2O <=> AMP + Diphosphate + GMP + L-Glutamate (R01231, EC 6.3.5.2). Catalysed by GMP synthase (glutamine-hydrolysing): X996_679, guaA.
(3) GMP <=> GDP. ATP + GMP <=> ADP + GDP (R00332, EC 2.7.4.8). Catalysed by guanylate kinase: gmk (X996_1588).
(4) GDP <=> GTP. ATP + GDP <=> ADP + GTP (R00330, EC 2.7.4.6). Catalysed by nucleoside-diphosphate kinase: X996_2216.

Adenine ribonucleotide biosynthesis, IMP => ADP,ATP (module M00049, complete in this genome):
(1) IMP => N6-(1,2-Dicarboxyethyl)-AMP. GTP + IMP + L-Aspartate <=> GDP + Orthophosphate + N6-(1,2-Dicarboxyethyl)-AMP (R01135, EC 6.3.4.4). Catalysed by adenylosuccinate synthase: purA (X996_2230).
(2) N6-(1,2-Dicarboxyethyl)-AMP => AMP. N6-(1,2-Dicarboxyethyl)-AMP <=> Fumarate + AMP (R01083, EC 4.3.2.2). Catalysed by adenylosuccinate lyase: purB.
(3) AMP <=> ADP. ATP + AMP <=> 2 ADP (R00127, EC 2.7.4.3). Catalysed by adenylate kinase: adk (X996_3326).
(4) ADP <=> ATP. ATP + NDP <=> ADP + Nucleoside triphosphate (R00331, EC 2.7.4.6). Catalysed by nucleoside-diphosphate kinase: X996_2216.

Deoxyribonucleotide biosynthesis, ADP/GDP/CDP/UDP => dATP/dGTP/dCTP/dUTP (module M00053, complete in this genome):
(1) ADP => dADP. dADP + Thioredoxin disulfide + H2O <=> Thioredoxin + ADP (R02017, EC 1.17.4.1). Catalysed by ribonucleoside-diphosphate reductase alpha chain: X996_1162, X996_5218, X996_4622; ribonucleoside-diphosphate reductase beta chain: X996_1163.
(2) dADP <=> dATP. ATP + dADP <=> ADP + dATP (R01137, EC 2.7.4.6). Catalysed by nucleoside-diphosphate kinase: X996_2216.
(3) New starting compound: GDP => dGDP. dGDP + Thioredoxin disulfide + H2O <=> GDP + Thioredoxin (R02019, EC 1.17.4.1). Catalysed by ribonucleoside-diphosphate reductase alpha chain: X996_1162, X996_5218, X996_4622; ribonucleoside-diphosphate reductase beta chain: X996_1163.
(4) dGDP <=> dGTP. ATP + dGDP <=> ADP + dGTP (R01857, EC 2.7.4.6). Catalysed by nucleoside-diphosphate kinase: X996_2216.
(5) New starting compound: CDP => dCDP. dCDP + Thioredoxin disulfide + H2O <=> Thioredoxin + CDP (R02024, EC 1.17.4.1). Catalysed by ribonucleoside-diphosphate reductase alpha chain: X996_1162, X996_5218, X996_4622; ribonucleoside-diphosphate reductase beta chain: X996_1163.
(6) dCDP => dCTP. ATP + dCDP <=> ADP + dCTP (R02326, EC 2.7.4.6). Catalysed by nucleoside-diphosphate kinase: X996_2216.
(7) New starting compound: UDP => dUDP. dUDP + Thioredoxin disulfide + H2O <=> Thioredoxin + UDP (R02018, EC 1.17.4.1). Catalysed by ribonucleoside-diphosphate reductase alpha chain: X996_1162, X996_5218, X996_4622; ribonucleoside-diphosphate reductase beta chain: X996_1163.
(8) dUDP => dUTP. ATP + dUDP <=> ADP + dUTP (R02331, EC 2.7.4.6). Catalysed by nucleoside-diphosphate kinase: X996_2216.

Guanine ribonucleotide degradation, GMP => Urate (module M00959, complete in this genome):
(1) GMP => Guanosine. GMP + H2O <=> Guanosine + Orthophosphate (R01227, EC 3.1.3.5). Catalysed by 5'/3'-nucleotidase: surE.
(2) Guanosine <=> Guanine. Guanosine + Orthophosphate <=> Guanine + alpha-D-Ribose 1-phosphate (R02147, EC 2.4.2.1). Catalysed by purine-nucleoside/S-methyl-5'-thioadenosine phosphorylase / adenosine deaminase: X996_2239.
(3) Guanine => Xanthine. Guanine + H2O <=> Xanthine + Ammonia (R01676, EC 3.5.4.3). Catalysed by guanine deaminase: guaD (X996_1615).
(4) Xanthine => Urate. Reaction R02103 (xdhA, xdhB), as in step 7 of module M00958.

Purine degradation, xanthine => urea (module M00546, partly present):
(1) Xanthine => Urate. Reaction R02103 (xdhA, xdhB), as in step 7 of module M00958.
(2) Urate => 5-Hydroxyisourate. Reaction R02106 or R09514. No gene is listed for this step.
(3) 5-Hydroxyisourate => 5-Hydroxy-2-oxo-4-ureido-2,5-dihydro-1H-imidazole-5-carboxylate. 5-Hydroxyisourate + H2O <=> 5-Hydroxy-2-oxo-4-ureido-2,5-dihydro-1H-imidazole-5-carboxylate (R06601, EC 3.5.2.17). Catalysed by 5-hydroxyisourate hydrolase: uraH (X996_2063).
(4) 5-Hydroxy-2-oxo-4-ureido-2,5-dihydro-1H-imidazole-5-carboxylate => (S)-Allantoin. 5-Hydroxy-2-oxo-4-ureido-2,5-dihydro-1H-imidazole-5-carboxylate <=> (S)-Allantoin + CO2 (R06604, EC 4.1.1.97). Catalysed by 2-oxo-4-hydroxy-4-carboxy-5-ureidoimidazoline decarboxylase: uraD (X996_2059).
(5) (S)-Allantoin <=> Allantoate. (S)-Allantoin + H2O <=> Allantoate (R02425, EC 3.5.2.5). Catalysed by allantoinase: X996_2388; allantoinase: X996_2058.
(6) Allantoate <=> Urea. Allantoate + H2O <=> (S)-Ureidoglycolate + Urea (R02422, EC 3.5.3.4). Catalysed by allantoicase: alc (X996_1210), alc (X996_2060).

Further reactions:
D-Ribose 5-phosphate => 5-Phospho-alpha-D-ribose 1-diphosphate. ATP + D-Ribose 5-phosphate <=> AMP + 5-Phospho-alpha-D-ribose 1-diphosphate (R01049, EC 2.7.6.1). Catalysed by ribose-phosphate pyrophosphokinase: prs (X996_153).
1-(5'-Phosphoribosyl)-5-amino-4-imidazolecarboxamide <=> 5-Amino-4-imidazolecarboxyamide. 1-(5'-Phosphoribosyl)-5-amino-4-imidazolecarboxamide + Diphosphate <=> 5-Amino-4-imidazolecarboxyamide + 5-Phospho-alpha-D-ribose 1-diphosphate (R04378, EC 2.4.2.7). Catalysed by adenine phosphoribosyltransferase: apt (X996_133).
AMP => Adenine. AMP + H2O <=> Adenine + D-Ribose 5-phosphate (R00182, EC 3.2.2.4). Catalysed by AMP nucleosidase: amn (X996_5763).
Adenine => Hypoxanthine. Adenine + H2O <=> Hypoxanthine + Ammonia (R01244, EC 3.5.4.2). Catalysed by adenine deaminase: add (X996_1617).
Hypoxanthine => IMP. IMP + Diphosphate <=> Hypoxanthine + 5-Phospho-alpha-D-ribose 1-diphosphate (R01132, EC 2.4.2.8). Catalysed by hypoxanthine phosphoribosyltransferase: X996_1157.
dAMP <=> dADP. ATP + dAMP <=> ADP + dADP (R01547, EC 2.7.4.3). Catalysed by adenylate kinase: adk.
dAMP <=> Deoxyadenosine. dAMP + H2O <=> Deoxyadenosine + Orthophosphate (R02088, EC 3.1.3.5). Catalysed by 5'/3'-nucleotidase: surE.
AMP <=> Adenine. AMP + Diphosphate <=> Adenine + 5-Phospho-alpha-D-ribose 1-diphosphate (R00190, EC 2.4.2.7). Catalysed by adenine phosphoribosyltransferase: apt.
Adenosine <=> AMP. ATP + Adenosine <=> ADP + AMP (R00185, EC 2.7.1.20). Catalysed by adenosine kinase: X996_1167.
Adenosine <=> Adenine. Adenosine + Orthophosphate <=> Adenine + alpha-D-Ribose 1-phosphate (R01561, EC 2.4.2.1). Catalysed by purine-nucleoside/S-methyl-5'-thioadenosine phosphorylase / adenosine deaminase: X996_2239.
Xanthine => Xanthosine 5'-phosphate. Xanthosine 5'-phosphate + Diphosphate <=> Xanthine + 5-Phospho-alpha-D-ribose 1-diphosphate (R02142, EC 2.4.2.8). Catalysed by hypoxanthine phosphoribosyltransferase: X996_1157.
Xanthosine 5'-phosphate => Xanthosine. Xanthosine 5'-phosphate + H2O <=> Xanthosine + Orthophosphate (R02719, EC 3.1.3.5). Catalysed by 5'/3'-nucleotidase: surE.
(S)-Allantoin <=> (R)(-)-Allantoin (R03925, EC 5.1.99.3). Catalysed by allantoin racemase: X996_2057.
(S)-Ureidoglycolate <=> Urea + Glyoxylate. (S)-Ureidoglycolate <=> Glyoxylate + Urea (R00776, EC 4.3.2.3). Catalysed by ureidoglycolate lyase: X996_1211, X996_2061; ureidoglycolate lyase: X996_3973, X996_5384.
Urea => HCO3- + Ammonia. Urea + 2 H2O <=> HCO3- + 2 Ammonia (R13420, EC 3.5.1.5). Catalysed by urease subunit alpha: ureC (X996_1501); urease subunit beta: ureB (X996_1502); urease subunit gamma: ureA (X996_1503).
Carbamoyl phosphate => HCO3- + Ammonia. ATP + Ammonia + HCO3- <=> ADP + Carbamoyl phosphate + H2O (R00150, EC 2.7.2.2). Catalysed by carbamate kinase: arcC (X996_2458).
P1,P4-Bis(5'-adenosyl)tetraphosphate => ADP. P1,P4-Bis(5'-adenosyl)tetraphosphate + H2O <=> 2 ADP (R00125, EC 3.6.1.41). Catalysed by bis(5'-nucleosyl)-tetraphosphatase (symmetrical): apaH (X996_1473).
ATP => 3',5'-Cyclic AMP. ATP <=> 3',5'-Cyclic AMP + Diphosphate (R00089, EC 4.6.1.1). Catalysed by adenylate cyclase: X996_3470.
3',5'-Cyclic AMP => AMP. 3',5'-Cyclic AMP + H2O <=> AMP (R00191, EC 3.1.4.53). Catalysed by 3',5'-cyclic-AMP phosphodiesterase: X996_2912.
ATP => dATP. ATP + Formate <=> dATP + CO2 + H2O (R11634, EC 1.1.98.6). Catalysed by ribonucleoside-triphosphate reductase (formate): nrdD (X996_1809).
Guanine => GMP. GMP + Diphosphate <=> Guanine + 5-Phospho-alpha-D-ribose 1-diphosphate (R01229, EC 2.4.2.8). Catalysed by hypoxanthine phosphoribosyltransferase: X996_1157.
dGTP => dGMP. dGTP + H2O <=> dGMP + Diphosphate (R01855, EC 3.6.1.-). Catalysed by XTP/dITP diphosphohydrolase: rdgB (X996_1585).
dGMP <=> Deoxyguanosine. dGMP + H2O <=> Deoxyguanosine + Orthophosphate (R01968, EC 3.1.3.5). Catalysed by 5'/3'-nucleotidase: surE.
dGMP <=> dGDP. ATP + dGMP <=> ADP + dGDP (R02090, EC 2.7.4.8). Catalysed by guanylate kinase: gmk.
N6-Succino-2-amino-2'-deoxyadenylate => dZMP. N6-Succino-2-amino-2'-deoxyadenylate <=> dZMP + Fumarate (R12851, EC 4.3.2.2). Catalysed by adenylosuccinate lyase: purB.
dZMP => dZDP. dZMP + ATP <=> dZDP + ADP (R12852, EC 2.7.4.8). Catalysed by guanylate kinase: gmk.
dZDP => dZTP. dZDP + ATP <=> dZTP + ADP (R12853, EC 2.7.4.6). Catalysed by nucleoside-diphosphate kinase: X996_2216.
dGTP => Deoxyguanosine. dGTP + H2O <=> Deoxyguanosine + Triphosphate (R01856, EC 3.1.5.1). Catalysed by dGTPase: dgt (X996_953).
GTP => Guanosine 3'-diphosphate 5'-triphosphate. ATP + GTP <=> AMP + Guanosine 3'-diphosphate 5'-triphosphate (R00429, EC 2.7.6.5). Catalysed by GTP pyrophosphokinase: X996_2669; GTP diphosphokinase / guanosine-3',5'-bis(diphosphate) 3'-diphosphatase: X996_1590.
Guanosine 3'-diphosphate 5'-triphosphate <=> Guanosine 3',5'-bis(diphosphate). Guanosine 3'-diphosphate 5'-triphosphate + H2O <=> Guanosine 3',5'-bis(diphosphate) + Orthophosphate (R03409, EC 3.6.1.11, 3.6.1.40). Catalysed by exopolyphosphatase / guanosine-5'-triphosphate,3'-diphosphate pyrophosphatase: X996_2837.
Guanosine 3',5'-bis(diphosphate) <=> GDP. Guanosine 3',5'-bis(diphosphate) + H2O <=> GDP + Diphosphate (R00336, EC 3.1.7.2). Catalysed by GTP diphosphokinase / guanosine-3',5'-bis(diphosphate) 3'-diphosphatase: X996_1590.
GTP => 3',5'-Cyclic GMP. GTP <=> 3',5'-Cyclic GMP + Diphosphate (R00434, EC 4.6.1.1). Catalysed by adenylate cyclase: X996_3470.
GTP => dGTP. GTP + Formate <=> dGTP + CO2 + H2O (R11633, EC 1.1.98.6). Catalysed by ribonucleoside-triphosphate reductase (formate): nrdD.
IDP <=> ITP. ATP + IDP <=> ADP + ITP (R00722, EC 2.7.4.6). Catalysed by nucleoside-diphosphate kinase: X996_2216.
ITP => IMP. ITP + H2O <=> IMP + Diphosphate (R00720, EC 3.6.1.66). Catalysed by XTP/dITP diphosphohydrolase: rdgB.
ADP-ribose => D-Ribose 5-phosphate. ADP-ribose + H2O <=> AMP + D-Ribose 5-phosphate (R01054, EC 3.6.1.13, 3.6.1.-). Catalysed by ADP-ribose diphosphatase: X996_2990.
alpha-D-Ribose 1-phosphate <=> D-Ribose 5-phosphate (R01057, EC 5.4.2.2). Catalysed by phosphomannomutase / phosphoglucomutase: X996_1494.
XTP => Xanthosine 5'-phosphate. XTP + H2O <=> Xanthosine 5'-phosphate + Diphosphate (R02720, EC 3.6.1.66). Catalysed by XTP/dITP diphosphohydrolase: rdgB.
dIDP <=> dITP. ATP + dIDP <=> ADP + dITP (R03530, EC 2.7.4.6). Catalysed by nucleoside-diphosphate kinase: X996_2216.
dITP => 2'-Deoxyinosine 5'-phosphate. dITP + H2O <=> 2'-Deoxyinosine 5'-phosphate + Diphosphate (R03531, EC 3.6.1.66). Catalysed by XTP/dITP diphosphohydrolase: rdgB.
2',3'-Cyclic AMP => 3'-AMP. 2',3'-Cyclic AMP + H2O <=> 3'-AMP (R03537, EC 3.1.4.16). Catalysed by 2',3'-cyclic-nucleotide 2'-phosphodiesterase / 3'-nucleotidase: cpdB (X996_278).
3'-AMP => Adenosine. 3'-AMP + H2O <=> Adenosine + Orthophosphate (R01562, EC 3.1.3.6). Catalysed by 2',3'-cyclic-nucleotide 2'-phosphodiesterase / 3'-nucleotidase: cpdB; 5'/3'-nucleotidase: surE.
2',3'-Cyclic GMP => Guanosine 3'-phosphate. 2',3'-Cyclic GMP + H2O <=> Guanosine 3'-phosphate (R05135, EC 3.1.4.16). Catalysed by 2',3'-cyclic-nucleotide 2'-phosphodiesterase / 3'-nucleotidase: cpdB.
Guanosine 3'-phosphate => Guanosine. Guanosine 3'-phosphate + H2O <=> Guanosine + Orthophosphate (R02148, EC 3.1.3.6). Catalysed by 2',3'-cyclic-nucleotide 2'-phosphodiesterase / 3'-nucleotidase: cpdB; 5'/3'-nucleotidase: surE.
Sulfate => Adenylyl sulfate. ATP + Sulfate <=> Diphosphate + Adenylyl sulfate (R00529, EC 2.7.7.4). Catalysed by sulfate adenylyltransferase subunit 1: cysN (X996_3240); sulfate adenylyltransferase subunit 2: cysD (X996_3241), cysD (X996_1950).
Adenylyl sulfate => 3'-Phosphoadenylyl sulfate. ATP + Adenylyl sulfate <=> ADP + 3'-Phosphoadenylyl sulfate (R00509, EC 2.7.1.25). Catalysed by adenylylsulfate kinase: cysC (X996_2376), cysC (X996_1816), cysC (X996_1934), cysC (X996_5607).

Compounds on the reference map, across all species:
ATP; ADP; CO2; Ammonia; AMP; GDP; Glycine; DNA; GTP; RNA; Glyoxylate; 3'-Phosphoadenylyl sulfate; Adenosine 3',5'-bisphosphate; Sulfate; L-Glutamine; ITP; Urea; IDP; D-Ribose 5-phosphate; 5-Phospho-alpha-D-ribose 1-diphosphate; IMP; dATP; GMP; Adenine; Carbamoyl phosphate; dADP; Oxalate; Adenosine; Adenylyl sulfate; Guanine; Hypoxanthine; dGTP; HCO3-; Inosine; ADP-ribose; Deoxyguanosine; dAMP; dGDP; dGMP; Urate; Xanthine; Guanosine; Allantoate; Deoxyadenosine; 3',5'-Cyclic AMP; (S)-Ureidoglycolate; alpha-D-Ribose 1-phosphate; Xanthosine 5'-phosphate; XTP; Oxalureate; 3',5'-Cyclic GMP; Guanosine 3',5'-bis(diphosphate); P1,P4-Bis(5'-adenosyl)tetraphosphate; P1,P4-Bis(5'-guanosyl) tetraphosphate; dIDP; dITP; 3'-AMP; Oxamate; Xanthosine; (S)-Ureidoglycine; (R)(-)-Allantoin; (S)-Allantoin; 2',3'-Cyclic AMP; N-Formiminoglycine; 5-Phosphoribosylamine; Aminoimidazole ribotide; Adenosine tetraphosphate; Inosine 5'-tetraphosphate; N6-(1,2-Dicarboxyethyl)-AMP; 5'-Phosphoribosylglycinamide; 5-Amino-4-imidazolecarboxyamide; 5'-Phosphoribosyl-N-formylglycinamide; P1,P4-Bis(5'-xanthosyl) tetraphosphate; Guanosine 3'-diphosphate 5'-triphosphate; 2-(Formamido)-N1-(5'-phosphoribosyl)acetamidine; 1-(5'-Phosphoribosyl)-5-amino-4-imidazolecarboxamide; 1-(5'-Phosphoribosyl)-5-formamido-4-imidazolecarboxamide; 1-(5-Phospho-D-ribosyl)-5-amino-4-imidazolecarboxylate; 1-(5'-Phosphoribosyl)-5-amino-4-(N-succinocarboxamide)-imidazole; 5-Aminoimidazole; Deoxyinosine; Urate-3-ribonucleoside; 5-Ureido-4-imidazole carboxylate; 5-Amino-4-imidazole carboxylate; Acetyl adenylate; Guanosine 3'-phosphate; 2',3'-Cyclic GMP; Imidazolone; 2'-Deoxyinosine 5'-phosphate; P1,P3-Bis(5'-adenosyl) triphosphate; 5'-Benzoylphosphoadenosine; 5'-Butyrylphosphoinosine; 5-Hydroxyisourate; 5-Hydroxy-2-oxo-4-ureido-2,5-dihydro-1H-imidazole-5-carboxylate; 5-Carboxyamino-1-(5-phospho-D-ribosyl)imidazole; N6-Succino-2-amino-2'-deoxyadenylate; dZMP; dZDP; dZTP; 8-Hydroxyadenine; 2,8-Dihydroxyadenine

Modules complete in this genome:
De novo purine biosynthesis, PRPP + glutamine => IMP (M00048)
Adenine ribonucleotide biosynthesis, IMP => ADP,ATP (M00049)
Guanine ribonucleotide biosynthesis, IMP => GDP,GTP (M00050)
Deoxyribonucleotide biosynthesis, ADP/GDP/CDP/UDP => dATP/dGTP/dCTP/dUTP (M00053)
PRPP biosynthesis, ribose-5P => PRPP (M00005)
Guanine ribonucleotide degradation, GMP => Urate (M00959)
Adenine ribonucleotide degradation, AMP => Urate (M00958)

Related pathways:
Pentose phosphate pathway; Arginine biosynthesis; Alanine, aspartate and glutamate metabolism; Glycine, serine and threonine metabolism; Histidine metabolism; Glyoxylate and dicarboxylate metabolism; Thiamine metabolism; Riboflavin metabolism; Folate biosynthesis
